iEcDH1_1363 (pascalaldo/bigg_models_data): Transport
Organism: an organism or community that the file does not name
16 reactions and 15 genes.

1. Octadecenoate transport via proton symport (OCDCEAt2pp)
   H+ [periplasm] + octadecenoate (n-C18:1) [periplasm] => octadecenoate (n-C18:1) [cytosol] + H+ [cytosol]
   Genes: EcDH1_1311

2. betaine (glycine betaine) transport in/out via proton symport (GLYBt6pp)
   H+ [periplasm] + Glycine betaine [periplasm] <=> Glycine betaine [cytosol] + H+ [cytosol]
   Genes: EcDH1_3881

3. Hexadecanoate transport via proton symport (HDCAt2pp)
   H+ [periplasm] + Hexadecanoate (n-C16:0) [periplasm] => Hexadecanoate (n-C16:0) [cytosol] + H+ [cytosol]
   Genes: EcDH1_1313

4. 1-deoxy-d-xyluose transport (DXYLUDtex)
   1-deoxy-D-xylulose [extracellular space] <=> 1-deoxy-D-xylulose [periplasm]
   Genes: EcDH1_3366 or EcDH1_2269 or EcDH1_1443

5. Chitobiose transport via PTS (CHITOBpts)
   Chitobiose [periplasm] + Phosphoenolpyruvate [cytosol] => chitobiose-6-phosphate [cytosol] + Pyruvate [cytosol]
   Genes: EcDH1_1906 and EcDH1_1904 and EcDH1_1905 and EcDH1_1246 and EcDH1_1245 Closed in the default model.

6. Nicotinamide riboside transport (RNAMtpp)
   N-Ribosylnicotinamide [periplasm] => N-Ribosylnicotinamide [cytosol]
   Genes: EcDH1_2891

7. Octadecanoate transport via proton symport (OCDCAt2pp)
   H+ [periplasm] + octadecanoate (n-C18:0) [periplasm] => octadecanoate (n-C18:0) [cytosol] + H+ [cytosol]
   Genes: EcDH1_1311

8. L-gulonate transport (GULNLtex)
   L-gulonate [extracellular space] <=> L-gulonate [periplasm]
   Genes: EcDH1_3366 or EcDH1_2269 or EcDH1_1443

9. Tetradecanoate transport via proton symport (TTDCAt2pp)
   H+ [periplasm] + tetradecanoate (n-C14:0) [periplasm] => tetradecanoate (n-C14:0) [cytosol] + H+ [cytosol]
   Genes: EcDH1_1310

10. Dodecanoate transport via proton symport (DDCAt2pp)
   H+ [periplasm] + Dodecanoate (n-C12:0) [periplasm] => H+ [cytosol] + Dodecanoate (n-C12:0) [cytosol]
   Genes: EcDH1_1310

11. myo-inositol transport (INOSTtpp)
   H+ [periplasm] + myo-Inositol [periplasm] => myo-Inositol [cytosol] + H+ [cytosol]

12. inositol transport in via proton symport (INSTt2r)
   myo-Inositol [extracellular space] + H+ [extracellular space] <=> H+ [cytosol] + myo-Inositol [cytosol]

13. tricarballylate transport into periplasm (TCBt2ex)
   tricarballylate [extracellular space] => tricarballylate [periplasm]

14. L-leucine transport in via sodium symport (LEUt4rpp)
   Sodium [periplasm] + L-Leucine [periplasm] <=> Sodium [cytosol] + L-Leucine [cytosol]
   Genes: EcDH1_3208

15. 4-hydroxy-L-threonine transport (4HTHRtex)
   4-Hydroxy-L-threonine [extracellular space] <=> 4-Hydroxy-L-threonine [periplasm]
   Genes: EcDH1_3366 or EcDH1_2269 or EcDH1_1443

16. Indole transport via proton symport; irreversible (periplasm) (INDOLEt2pp)
   Indole [cytosol] + H+ [cytosol] => H+ [periplasm] + Indole [periplasm]
   Genes: EcDH1_3147